Lipopolysaccharide biosynthesis in Burkholderia sp. YI23
Subsystem of Path2Models BMID000000141872, a genome-scale metabolic model of Burkholderia sp. YI23. It holds 17 reactions and 14 genes.
The model assigns no subsystems; reactions are grouped by the KEGG pathway of their KEGG reaction, so a group may be only a fragment of its pathway. Arrows are two-way because the pipeline did not curate directions.

- sedoheptulose 7-phosphate(2-) <=> D-glycero-beta-D-manno-heptose 7-phosphate in the intracellular. D-glycero-beta-D-manno-heptose-7-phosphate aldose-ketose-isomerase (EC 5.3.1.28), encoded by BYI23_A027550.
- D-glycero-beta-D-manno-heptose 1,7-bisphosphate + H2O <=> D-glycero-beta-D-manno-heptose 1-phosphate + phosphate in the intracellular. D-glycero-beta-D-manno-heptose 1,7-bisphosphate 7-phosphohydrolase (EC 3.1.3.82), encoded by BYI23_A003960.
- (KDO)2-(lauroyl)-lipid IVA + holo-[acyl-carrier protein] <=> a dodecanoyl-[acp] + (KDO)2-lipid IVA in the intracellular. R05146 (EC 2.3.1.-), encoded by BYI23_A027180.
- H(+) + CMP + (KDO)2-lipid IVA <=> (KDO)-lipid IVA + CMP-3-deoxy-D-manno-octulosonate in the intracellular. CMP-3-deoxy-D-manno-oct-2-ulosonate:(KDO)-lipid IVA 3-deoxy-D-manno-oct-2-ulosonate transferase (EC 2.4.99.13), encoded by BYI23_A020320.
- H(+) + diphosphate(3-) + CMP-3-deoxy-D-manno-octulosonate <=> CTP(3-) + 3-deoxy-D-manno-octulosonate in the intracellular. CTP:3-deoxy-D-manno-octulosonate cytidylyltransferase (EC 2.7.7.38), encoded by BYI23_A021260.
- phosphate + 3-deoxy-D-manno-octulosonate <=> 8-phosphonato-3-deoxy-D-manno-oct-2-ulosonate(3-) + H2O in the intracellular. 3-Deoxy-D-manno-octulosonate-8-phosphate 8-phosphohydrolase (EC 3.1.3.45), encoded by BYI23_A002630.
- D-arabinose 5-phosphate + H2O + phosphoenolpyruvate <=> 8-phosphonato-3-deoxy-D-manno-oct-2-ulosonate(3-) + phosphate in the intracellular. phosphoenolpyruvate:D-arabinose-5-phosphate C-(1-carboxyvinyl)transferase (phosphate-hydrolysing, 2-carboxy-2-oxoethyl-forming) (EC 2.5.1.55, 4.1.2.16), encoded by BYI23_A017630.
- H(+) + (KDO)-lipid IVA + CMP <=> lipid IVA(4-) + CMP-3-deoxy-D-manno-octulosonate in the intracellular. CMP-3-deoxy-D-manno-oct-2-ulosonate:lipid IVA 3-deoxy-D-manno-oct-2-ulosonate transferase (EC 2.4.99.12), encoded by BYI23_A020320.
- H(+) + lipid IVA(4-) + ADP <=> lipid A disaccharide + ATP in the intracellular. ATP:2,3,2',3'-tetrakis(3-hydroxytetradecanoyl)-D-glucosaminyl-beta-D-1,6-glucosaminyl-alpha-phosphate 4-O'-phosphotransferase (EC 2.7.1.130), encoded by BYI23_A021240.
- H(+) + lipid A disaccharide + UDP <=> UDP-2,3-bis(3-hydroxytetradecanoyl)-D-glucosamine(2-) + lipid X(2-) in the intracellular. UDP-2,3-bis(3-hydroxytetradecanoyl)glucosamine:2,3-bis-(3-hydroxytetradecanoyl)-alpha-D-glucosaminyl-1-phosphate 2,3-bis(3-hydroxytetradecanoyl)-glucosaminyltransferase (EC 2.4.1.182), encoded by BYI23_A010720.
- 2 H(+) + lipid X(2-) + UMP(2-) <=> UDP-2,3-bis(3-hydroxytetradecanoyl)-D-glucosamine(2-) + H2O in the intracellular. UDP-2,3-bis[(3R)-3-hydroxymyristoyl]-alpha-D-glucosamine 2,3-bis[(3R)-3-hydroxymyristoyl]-beta-D-glucosaminyl 1-phosphate phosphohydrolase (EC 3.6.1.54), encoded by BYI23_A017380.
- UDP-2,3-bis(3-hydroxytetradecanoyl)-D-glucosamine(2-) + holo-[acyl-carrier protein] <=> (3R)-3-Hydroxytetradecanoyl-[acyl-carrier protein] + UDP-3-O-[(3R)-3-hydroxytetradecanoyl]-D-glucosamine(1-) in the intracellular. (3R)-3-hydroxymyristoyl-[acyl-carrier protein]:UDP-3-O-[(3R)-3-hydroxymyristoyl]-alpha-D-glucosamine N-acetyltransferase (EC 2.3.1.191), encoded by BYI23_A010690.
- UDP-3-O-[(3R)-3-hydroxytetradecanoyl]-N-acetyl-alpha-D-glucosamine + holo-[acyl-carrier protein] <=> (3R)-3-Hydroxytetradecanoyl-[acyl-carrier protein] + UDP-N-acetyl-alpha-D-glucosamine(2-) in the intracellular. (R)-3-Hydroxytetradecanoly-[acyl-carrier-protein]:UDP-N-acetyl-glucosamine 3-O-(3-hydroxytetradecanoyl)transferase (EC 2.3.1.129), encoded by BYI23_A010710.
- H2O + UDP-3-O-[(3R)-3-hydroxytetradecanoyl]-N-acetyl-alpha-D-glucosamine <=> UDP-3-O-[(3R)-3-hydroxytetradecanoyl]-D-glucosamine(1-) + acetate in the intracellular. UDP-3-O-[(3R)-3-hydroxymyristoyl]-N-acetylglucosamine amidohydrolase (EC 3.5.1.108), encoded by BYI23_A022820.
- ADP-D-glycero-D-manno-heptose(2-) <=> ADP-L-glycero-beta-D-manno-heptose in the intracellular. ADP-D-glycero-D-manno-heptose 6-epimerase (EC 5.1.3.20), encoded by BYI23_A019800.
- H2O + D-glycero-alpha-D-manno-heptose 1,7-bisphosphate <=> D-glycero-alpha-D-manno-heptose 1-phosphate + phosphate in the intracellular. D-glycero-alpha-D-manno-heptose 1,7-bisphosphate 7-phosphohydrolase (EC 3.1.3.83), encoded by BYI23_A003960.
- sedoheptulose 7-phosphate(2-) <=> D-glycero-alpha-D-manno-heptose 7-phosphate in the intracellular. D-glycero-alpha-D-manno-heptose 7-phosphate aldose-ketose-isomerase (EC 5.3.1.28), encoded by BYI23_A027550.